One subsystem of 1529.18 (emmamglass/ProbioticsAndWomensHealth), a genome-scale metabolic model of Clostridium cadaveris: 4 reactions and 4 genes.
The model file names no subsystems; reactions are grouped by the subsystem or pathway that their identifiers have in BiGG, VMH, KEGG or MetaCyc, so a group may be only a fragment of its pathway.
The model names genes by KEGG entries, such as taci:TDSAC_1782. These are probably homologs, not this organism's own genes.

- Malonyl-CoA + S-Adenosyl-L-methionine ⇌ Malonyl-CoA methyl ester + S-Adenosyl-homocysteine in the cytosol. S-Adenosyl-L-Methionine:Malonyl-Coa O-Methyltransferase (EC 2.1.1.197), encoded by taci:TDSAC_1782.
- BIOT + ATP → Biotinyl-5-AMP + PPi in the cytosol. Biotin:CoA ligase (AMP-forming) (EC 6.2.1.11, 6.3.4.10, 6.3.4.11), encoded by cazo:G3A45_12785 or wci:WS105_0555.
- Apo-[carboxylase] + Biotinyl-5-AMP ⇌ Holo-[carboxylase] + AMP + 2 H+ in the cytosol. Biotinyl-5'-AMP:apo-[carboxylase] ligase (AMP-forming) (EC 6.3.4.10, 6.3.4.11, 6.3.4.15), encoded by cazo:G3A45_12785 or wci:WS105_0555.
- 7-8-Diaminononanoate + ATP + CO2 → Dethiobiotin + ADP + Phosphate + 3 H+ in the cytosol. 7,8-Diaminononanoate:carbon-dioxide cyclo-ligase (EC 6.3.3.3), encoded by cbi:CLJ_B2471.

Genes: taci:TDSAC_1782, cazo:G3A45_12785, wci:WS105_0555, cbi:CLJ_B2471

Subsystem: Biotin metabolism